Oxidative phosphorylation - Mycobacterium tuberculosis variant bovis BCG ATCC 35743
KEGG pathway mbx00190
Organism: Mycobacterium tuberculosis variant bovis BCG ATCC 35743 (Prokaryotes > Bacteria > Actinomycetota > Mycobacterium)
Derived from the reference map by orthology, which does not show that the pathway is active here.
Only part of this genome's gene assignments is listed here.
Class: Metabolism > Energy metabolism

## Reactions
* Succinate + Quinone => Fumarate + Hydroquinone. Quinone + Succinate <=> Hydroquinone + Fumarate (R02164, EC 1.3.5.1). Catalysed by succinate dehydrogenase flavoprotein subunit: BCGT_0013, BCGT_3182; succinate dehydrogenase iron-sulfur subunit: BCGT_0012, BCGT_3183; succinate dehydrogenase cytochrome b subunit: BCGT_3180; succinate dehydrogenase membrane anchor subunit: BCGT_3181; succinate dehydrogenase flavoprotein subunit: BCGT_1380; succinate dehydrogenase iron-sulfur subunit: BCGT_1381; succinate dehydrogenase subunit D: BCGT_1382.
* Ubiquinone + NADH + H+ => Ubiquinol + NAD+. Ubiquinone + NADH + H+ + 4 H+ <=> Ubiquinol + NAD+ + 4 H+ (R11945, EC 7.1.1.2). Catalysed by NADH-quinone oxidoreductase subunit A: BCGT_2999; NADH-quinone oxidoreductase subunit B: BCGT_3000; NADH-quinone oxidoreductase subunit C: BCGT_3001; NADH-quinone oxidoreductase subunit D: BCGT_3002; NADH-quinone oxidoreductase subunit E: BCGT_3003; NADH-quinone oxidoreductase subunit F: BCGT_3004; NADH-quinone oxidoreductase subunit G: BCGT_3005; NADH-quinone oxidoreductase subunit H: BCGT_3006; NADH-quinone oxidoreductase subunit I: BCGT_3007; NADH-quinone oxidoreductase subunit J: BCGT_3008; NADH-quinone oxidoreductase subunit K: BCGT_3009; NADH-quinone oxidoreductase subunit L: BCGT_3010; NADH-quinone oxidoreductase subunit M: BCGT_3011; NADH-quinone oxidoreductase subunit N: BCGT_3012.

## Other genes on the map
* BCGT_1436: Cytochrome d ubiquinol oxidase subunit I [K00425; EC 7.1.1.7]
* BCGT_1435: Cytochrome d ubiquinol oxidase subunit II [K00426; EC 7.1.1.7]
* BCGT_2824: Polyphosphate kinase [K00937; EC 2.7.4.1]
* BCGT_3487: Inorganic pyrophosphatase [K01507; EC 3.6.1.1]
* BCGT_1137: F-type H+-transporting ATPase subunit a [K02108]
* BCGT_1138: F-type H+-transporting ATPase subunit c [K02110]
* BCGT_1141: ATP synthase alpha chain [K02111; EC 7.1.2.2, 7.2.2.1]
* BCGT_1143: ATP synthase beta chain [K02112; EC 7.1.2.2, 7.2.2.1]
* BCGT_1140: F-type H+-transporting ATPase subunit delta [K02113]
* BCGT_1144: F-type H+-transporting ATPase subunit epsilon [K02114]
* BCGT_1142: F-type H+-transporting ATPase subunit gamma [K02115]
* BCGT_1287: Heme O synthase, protoheme IX farnesyltransferase [K02257; EC 2.5.1.141]
* BCGT_1288: Heme O synthase, protoheme IX farnesyltransferase [K02257; EC 2.5.1.141]
* BCGT_1293: Cytochrome oxidase assembly protein [K02259; EC 1.17.99.9]
* BCGT_2890: Cytochrome c oxidase polypeptide I [K02274; EC 7.1.1.9]
* BCGT_2018: Cytochrome c oxidase polypeptide II [K02275; EC 7.1.1.9]
* BCGT_2011: Cytochrome c oxidase polypeptide III [K02276; EC 7.1.1.9]
* BCGT_0162: NADH dehydrogenase [K03885; EC 1.6.5.9]
* BCGT_1642: NADH dehydrogenase [K03885; EC 1.6.5.9]
* BCGT_1685: NADH dehydrogenase [K03885; EC 1.6.5.9]
* BCGT_2012: ubiquinol cytochrome C oxidoreductase, cytochrome C1 subunit [K03889; EC 7.1.1.8]
* BCGT_2013: Ubiquinol-cytochrome C reductase iron-sulfur subunit [K03890; EC 7.1.1.8]
* BCGT_2014: Ubiquinol--cytochrome c reductase, cytochrome B subunit [K03891; EC 7.1.1.8]
* BCGT_3099: UDP-galactose-lipid carrier transferase [K22468; EC 2.7.4.34]
* BCGT_2017: putative integral membrane protein [K27109; EC 7.1.1.9]

## Modules complete in this genome
* NADH:quinone oxidoreductase, prokaryotes (M00144)
* Succinate dehydrogenase, prokaryotes (M00149)
* Cytochrome bc1 complex respiratory unit (M00151)
* Cytochrome c oxidase, prokaryotes (M00155)
* F-type ATPase, prokaryotes and chloroplasts (M00157)
